A KEGG organism pathway
Organism: Listeria ivanovii subsp. londoniensis WSLC 30167 (Prokaryotes > Bacteria > Bacilli > Listeria)
Projected from a reference pathway through KEGG orthologs, so not all of it need apply to this organism.

[Reaction sequence 1]
1) Uroporphyrinogen III => Precorrin 2. 2 S-Adenosyl-L-methionine + Uroporphyrinogen III <=> 2 S-Adenosyl-L-homocysteine + Precorrin 2 (R03194, EC 2.1.1.107). Catalysed by uroporphyrinogen III methyltransferase / synthase: JL58_06120.
2) Precorrin 2 => Sirohydrochlorin. Precorrin 2 + NAD+ <=> Sirohydrochlorin + NADH + H+ (R03947, EC 1.3.1.76). Catalysed by precorrin-2 dehydrogenase: JL58_05815.
3) Sirohydrochlorin => Cobalt-sirohydrochlorin. Sirohydrochlorin + Cobalt ion <=> Cobalt-sirohydrochlorin + 2 H+ (R05807, EC 4.99.1.3). Catalysed by sirohydrochlorin cobaltochelatase: JL58_06125.
4) Cobalt-sirohydrochlorin => Cobalt-factor III. Cobalt-sirohydrochlorin + S-Adenosyl-L-methionine <=> Cobalt-factor III + S-Adenosyl-L-homocysteine (R05808, EC 2.1.1.151). Catalysed by precorrin-2/cobalt-factor-2 C20-methyltransferase: JL58_06130.
5) Cobalt-factor III => Cobalt-precorrin 4. S-Adenosyl-L-methionine + Cobalt-factor III + Reduced acceptor <=> S-Adenosyl-L-homocysteine + Cobalt-precorrin 4 + Acceptor (R11580, EC 2.1.1.272). Catalysed by precorrin-3B C17-methyltransferase / cobalt-factor III methyltransferase: cbiH (JL58_06110).
6) Cobalt-precorrin 4 => Cobalt-precorrin 5A. Cobalt-precorrin 4 + S-Adenosyl-L-methionine <=> Cobalt-precorrin 5A + S-Adenosyl-L-homocysteine (R05810, EC 2.1.1.271). Catalysed by precorrin-4/cobalt-precorrin-4 C11-methyltransferase: cbiF (JL58_06100).
7) Cobalt-precorrin 5A => Cobalt-precorrin 5B. Cobalt-precorrin 5A + H2O <=> Cobalt-precorrin 5B + Acetaldehyde (R07772, EC 3.7.1.12). Catalysed by cobalt-precorrin 5A hydrolase: JL58_06105.
8) Cobalt-precorrin 5B => Cobalt-precorrin 6. Cobalt-precorrin 5B + S-Adenosyl-L-methionine <=> Cobalt-precorrin 6 + S-Adenosyl-L-homocysteine (R07773, EC 2.1.1.195). Catalysed by cobalt-precorrin-5B (C1)-methyltransferase: JL58_06085.
9) Cobalt-precorrin 6 => Cobalt-dihydro-precorrin 6. Cobalt-precorrin 6 + NADH + H+ <=> Cobalt-dihydro-precorrin 6 + NAD+ (R05812, EC 1.3.1.106). Catalysed by precorrin-6A/cobalt-precorrin-6A reductase: JL58_06115.
10) Cobalt-dihydro-precorrin 6 => Cobalt-precorrin 7. Cobalt-dihydro-precorrin 6 + S-Adenosyl-L-methionine <=> Cobalt-precorrin 7 + S-Adenosyl-L-homocysteine + CO2 (R07774, EC 2.1.1.196). Catalysed by cobalt-precorrin-6B (C15)-methyltransferase: JL58_06095.
11) Cobalt-precorrin 7 => Cobalt-precorrin 8. Cobalt-precorrin 7 + S-Adenosyl-L-methionine <=> Cobalt-precorrin 8 + S-Adenosyl-L-homocysteine (R07775, EC 2.1.1.289). Catalysed by cobalt-precorrin-7 (C5)-methyltransferase: JL58_06090.
12) Cobalt-precorrin 8 <=> Cobyrinate (R05814, EC 5.4.99.60). Catalysed by precorrin-8X/cobalt-precorrin-8 methylmutase: cbiC (JL58_06080).
13) Cobyrinate => Cob(II)yrinate a,c diamide. Cobyrinate + 2 L-Glutamine + 2 ATP + 2 H2O <=> Cob(II)yrinate a,c diamide + 2 L-Glutamate + 2 ADP + 2 Orthophosphate (R05815, EC 6.3.5.11). Catalysed by cobyrinic acid a,c-diamide synthase: JL58_06070.

[Reaction sequence 2]
1) Chorismate <=> Isochorismate (R01717, EC 5.4.4.2). Catalysed by menaquinone-specific isochorismate synthase: JL58_08775.
2) Isochorismate => 2-Succinyl-5-enolpyruvyl-6-hydroxy-3-cyclohexene-1-carboxylate. Isochorismate + 2-Oxoglutarate <=> 2-Succinyl-5-enolpyruvyl-6-hydroxy-3-cyclohexene-1-carboxylate + CO2 (R08165, EC 2.2.1.9). Catalysed by 2-succinyl-5-enolpyruvyl-6-hydroxy-3-cyclohexene-1-carboxylate synthase: JL58_08770.
3) 2-Succinyl-5-enolpyruvyl-6-hydroxy-3-cyclohexene-1-carboxylate => (1R,6R)-6-Hydroxy-2-succinylcyclohexa-2,4-diene-1-carboxylate. 2-Succinyl-5-enolpyruvyl-6-hydroxy-3-cyclohexene-1-carboxylate <=> (1R,6R)-6-Hydroxy-2-succinylcyclohexa-2,4-diene-1-carboxylate + Pyruvate (R08166, EC 4.2.99.20). Catalysed by 2-succinyl-6-hydroxy-2,4-cyclohexadiene-1-carboxylate synthase: JL58_08765.
4) (1R,6R)-6-Hydroxy-2-succinylcyclohexa-2,4-diene-1-carboxylate => 2-Succinylbenzoate. 2-Succinylbenzoate + H2O <=> (1R,6R)-6-Hydroxy-2-succinylcyclohexa-2,4-diene-1-carboxylate (R04031, EC 4.2.1.113). Catalysed by o-succinylbenzoate synthase: JL58_13015.
5) 2-Succinylbenzoate => 2-Succinylbenzoyl-CoA. ATP + 2-Succinylbenzoate + CoA <=> AMP + Diphosphate + 2-Succinylbenzoyl-CoA (R04030, EC 6.2.1.26). Catalysed by o-succinylbenzoate---CoA ligase: JL58_08755.
6) 2-Succinylbenzoyl-CoA => 1,4-Dihydroxy-2-naphthoyl-CoA. 2-Succinylbenzoyl-CoA <=> 1,4-Dihydroxy-2-naphthoyl-CoA + H2O (R07263, EC 4.1.3.36). Catalysed by naphthoate synthase: JL58_08760.
7) 1,4-Dihydroxy-2-naphthoyl-CoA => 1,4-Dihydroxy-2-naphthoate. 1,4-Dihydroxy-2-naphthoyl-CoA + H2O <=> 1,4-Dihydroxy-2-naphthoate + CoA (R07262, EC 3.1.2.28). Catalysed by 1,4-dihydroxy-2-naphthoyl-CoA hydrolase: JL58_12315.
8) 1,4-Dihydroxy-2-naphthoate + all-trans-Polyprenyl diphosphate => Demethylmenaquinol. all-trans-Polyprenyl diphosphate + 1,4-Dihydroxy-2-naphthoate <=> Demethylmenaquinol + Diphosphate + CO2 (R10757, EC 2.5.1.74). Catalysed by 1,4-dihydroxy-2-naphthoate polyprenyltransferase: JL58_08780.
9) Demethylmenaquinol => Menaquinol. Demethylmenaquinol + S-Adenosyl-L-methionine <=> Menaquinol + S-Adenosyl-L-homocysteine (R09736, EC 2.1.1.163). Catalysed by demethylmenaquinone methyltransferase / 2-methoxy-6-polyprenyl-1,4-benzoquinol methylase: JL58_10270.

[Reaction sequence 3]
1) L-Glutamyl-tRNA(Glu) => (S)-4-Amino-5-oxopentanoate. L-Glutamyl-tRNA(Glu) + NADPH + H+ <=> (S)-4-Amino-5-oxopentanoate + tRNA(Glu) + NADP+ (R04109, EC 1.2.1.70). Catalysed by glutamyl-tRNA reductase: JL58_08160.
2) (S)-4-Amino-5-oxopentanoate => 5-Aminolevulinate. 5-Aminolevulinate <=> (S)-4-Amino-5-oxopentanoate (R02272, EC 5.4.3.8). Catalysed by glutamate-1-semialdehyde 2,1-aminomutase: JL58_08140, JL58_08940.
3) 5-Aminolevulinate => Porphobilinogen. 2 5-Aminolevulinate <=> Porphobilinogen + 2 H2O (R00036, EC 4.2.1.24). Catalysed by porphobilinogen synthase: JL58_08145.
4) Porphobilinogen => Hydroxymethylbilane. 4 Porphobilinogen + H2O <=> Hydroxymethylbilane + 4 Ammonia (R00084, EC 2.5.1.61). Catalysed by hydroxymethylbilane synthase: JL58_08155.
5) Hydroxymethylbilane => Uroporphyrinogen III. Hydroxymethylbilane <=> Uroporphyrinogen III + H2O (R03165, EC 4.2.1.75). Catalysed by uroporphyrinogen-III synthase: JL58_08150; uroporphyrinogen III methyltransferase / synthase: JL58_06120.
6) Uroporphyrinogen III => Coproporphyrinogen III. Uroporphyrinogen III <=> Coproporphyrinogen III + 4 CO2 (R03197, EC 4.1.1.37). Catalysed by uroporphyrinogen decarboxylase: JL58_11730.
7) Coproporphyrinogen III => Coproporphyrin III. Coproporphyrinogen III + 3 Oxygen <=> Coproporphyrin III + 3 Hydrogen peroxide (R04178, EC 1.3.3.15). Catalysed by protoporphyrinogen/coproporphyrinogen III oxidase: JL58_04630.
8) Coproporphyrin III => Fe-coproporphyrin III. Fe-coproporphyrin III + 2 H+ <=> Coproporphyrin III + Fe2+ (R11329, EC 4.99.1.9). Catalysed by protoporphyrin/coproporphyrin ferrochelatase: JL58_11725.
9) Fe-coproporphyrin III => Heme. Fe-coproporphyrin III + 2 Hydrogen peroxide <=> Heme + 2 CO2 + 4 H2O (R11522, EC 1.3.98.5). Catalysed by hydrogen peroxide-dependent heme synthase: JL58_11220.

[Reaction sequence 4 (genes listed for only part of it)]
1) GTP => Formamidopyrimidine nucleoside triphosphate. GTP + H2O <=> Formamidopyrimidine nucleoside triphosphate (R00428, EC 3.5.4.16). Catalysed by GTP cyclohydrolase IA: JL58_10280.
2) Formamidopyrimidine nucleoside triphosphate => 2,5-Diaminopyrimidine nucleoside triphosphate. Formamidopyrimidine nucleoside triphosphate + H2O <=> 2,5-Diaminopyrimidine nucleoside triphosphate + Formate (R05046, EC 3.5.4.16). Catalysed by GTP cyclohydrolase IA: JL58_10280.
3) 2,5-Diaminopyrimidine nucleoside triphosphate <=> 2,5-Diamino-6-(5'-triphosphoryl-3',4'-trihydroxy-2'-oxopentyl)-amino-4-oxopyrimidine (R05048, EC 3.5.4.16). Catalysed by GTP cyclohydrolase IA: JL58_10280.
4) 2,5-Diamino-6-(5'-triphosphoryl-3',4'-trihydroxy-2'-oxopentyl)-amino-4-oxopyrimidine => 7,8-Dihydroneopterin 3'-triphosphate. 7,8-Dihydroneopterin 3'-triphosphate + H2O <=> 2,5-Diamino-6-(5'-triphosphoryl-3',4'-trihydroxy-2'-oxopentyl)-amino-4-oxopyrimidine (R04639, EC 3.5.4.16). Catalysed by GTP cyclohydrolase IA: JL58_10280.
5) 7,8-Dihydroneopterin 3'-triphosphate => Dihydroneopterin phosphate. 7,8-Dihydroneopterin 3'-triphosphate + H2O <=> Dihydroneopterin phosphate + Diphosphate (R04638, EC 3.6.1.67). Catalysed by dihydroneopterin triphosphate diphosphatase: JL58_14180.
6) Dihydroneopterin phosphate => 7,8-Dihydroneopterin. Reaction R04621. No gene is listed for this step.
7) 7,8-Dihydroneopterin => 6-(Hydroxymethyl)-7,8-dihydropterin. 7,8-Dihydroneopterin <=> Glycolaldehyde + 6-(Hydroxymethyl)-7,8-dihydropterin (R03504, EC 4.1.2.25). Catalysed by 7,8-dihydroneopterin aldolase/epimerase/oxygenase: JL58_01180.
8) 6-(Hydroxymethyl)-7,8-dihydropterin => 6-Hydroxymethyl-7,8-dihydropterin diphosphate. ATP + 6-(Hydroxymethyl)-7,8-dihydropterin <=> AMP + 6-Hydroxymethyl-7,8-dihydropterin diphosphate (R03503, EC 2.7.6.3). Catalysed by 2-amino-4-hydroxy-6-hydroxymethyldihydropteridine diphosphokinase: JL58_01185.
9) From the product of step 7: 6-(Hydroxymethyl)-7,8-dihydropterin => Dihydropteroate. 6-(Hydroxymethyl)-7,8-dihydropterin + 4-Aminobenzoate <=> Dihydropteroate + H2O (R03066, EC 2.5.1.15). Catalysed by dihydropteroate synthase: JL58_01175.
10) From the product of step 8: 6-Hydroxymethyl-7,8-dihydropterin diphosphate => Dihydropteroate. 6-Hydroxymethyl-7,8-dihydropterin diphosphate + 4-Aminobenzoate <=> Diphosphate + Dihydropteroate (R03067, EC 2.5.1.15). Catalysed by dihydropteroate synthase: JL58_01175.
11) Dihydropteroate => Dihydrofolate. ATP + Dihydropteroate + L-Glutamate <=> ADP + Orthophosphate + Dihydrofolate (R02237, EC 6.3.2.12, 6.3.2.17). Catalysed by dihydrofolate synthase / folylpolyglutamate synthase: JL58_08130.
12) Dihydrofolate <=> Tetrahydrofolate. Tetrahydrofolate + NAD+ <=> Dihydrofolate + NADH + H+ (R00936, EC 1.5.1.3). Catalysed by dihydrofolate reductase: JL58_09975. Alternatively: Tetrahydrofolate + NADP+ <=> Dihydrofolate + NADPH + H+ (R00939, EC 1.5.1.3). Catalysed by dihydrofolate reductase: JL58_09975.

[Reaction sequence 5]
1) UMP <=> UDP. ATP + UMP <=> ADP + UDP (R00158, EC 2.7.4.22). Catalysed by uridylate kinase: pyrH (JL58_06830).
2) UDP <=> UTP. ATP + UDP <=> ADP + UTP (R00156, EC 2.7.4.6). Catalysed by nucleoside-diphosphate kinase: JL58_10260.
3) UTP => CTP. ATP + UTP + Ammonia <=> ADP + Orthophosphate + CTP (R00571, EC 6.3.4.2). Catalysed by CTP synthase: JL58_13225. Alternatively: ATP + UTP + L-Glutamine + H2O <=> ADP + Orthophosphate + CTP + L-Glutamate (R00573, EC 6.3.4.2). Catalysed by CTP synthase: JL58_13225.
4) CTP <=> CDP. ATP + CDP <=> ADP + CTP (R00570, EC 2.7.4.6). Catalysed by nucleoside-diphosphate kinase: JL58_10260.

[Reaction sequence 6]
1) L-Aspartate => Iminoaspartate. L-Aspartate + Oxygen <=> Iminoaspartate + Hydrogen peroxide (R00481, EC 1.4.3.16). Catalysed by L-aspartate oxidase: JL58_10735.
2) Iminoaspartate => Quinolinate. Quinolinate + 2 H2O + Orthophosphate <=> Iminoaspartate + Glycerone phosphate (R04292, EC 2.5.1.72). Catalysed by quinolinate synthase: JL58_10745.
3) Quinolinate => Nicotinate D-ribonucleotide. Nicotinate D-ribonucleotide + Diphosphate + CO2 <=> Quinolinate + 5-Phospho-alpha-D-ribose 1-diphosphate (R03348, EC 2.4.2.19). Catalysed by nicotinate-nucleotide pyrophosphorylase (carboxylating): JL58_10740.
4) Nicotinate D-ribonucleotide => Deamino-NAD+. ATP + Nicotinate D-ribonucleotide <=> Diphosphate + Deamino-NAD+ (R03005, EC 2.7.7.18). Catalysed by nicotinate-nucleotide adenylyltransferase: JL58_07795.
5) Deamino-NAD+ => NAD+. ATP + Deamino-NAD+ + Ammonia <=> AMP + Diphosphate + NAD+ (R00189, EC 6.3.1.5). Catalysed by NAD+ synthase: nadE (JL58_05715).

[Reaction sequence 7]
1) L-Valine <=> 3-Methyl-2-oxobutanoic acid. L-Valine + 2-Oxoglutarate <=> 3-Methyl-2-oxobutanoic acid + L-Glutamate (R01214, EC 2.6.1.42). Catalysed by branched-chain amino acid aminotransferase: JL58_05160.
2) 3-Methyl-2-oxobutanoic acid => 2-Dehydropantoate. 5,10-Methylenetetrahydrofolate + 3-Methyl-2-oxobutanoic acid + H2O <=> Tetrahydrofolate + 2-Dehydropantoate (R01226, EC 2.1.2.11). Catalysed by 3-methyl-2-oxobutanoate hydroxymethyltransferase: JL58_10130.
3) 2-Dehydropantoate => (R)-Pantoate. (R)-Pantoate + NADP+ <=> 2-Dehydropantoate + NADPH + H+ (R02472, EC 1.1.1.169). Catalysed by 2-dehydropantoate 2-reductase: JL58_10845.
4) New starting compound: L-Aspartate => beta-Alanine. L-Aspartate <=> beta-Alanine + CO2 (R00489, EC 4.1.1.11). Catalysed by aspartate 1-decarboxylase: JL58_10120.
5) (R)-Pantoate + beta-Alanine => Pantothenate. ATP + (R)-Pantoate + beta-Alanine <=> AMP + Diphosphate + Pantothenate (R02473, EC 6.3.2.1). Catalysed by pantoate--beta-alanine ligase: JL58_10125.

[Reaction sequence 8]
1) Pantothenate => D-4'-Phosphopantothenate. ATP + Pantothenate <=> ADP + D-4'-Phosphopantothenate (R03018, EC 2.7.1.33). Catalysed by type I pantothenate kinase: JL58_04840; type III pantothenate kinase: JL58_01160.
2) D-4'-Phosphopantothenate => (R)-4'-Phosphopantothenoyl-L-cysteine. CTP + D-4'-Phosphopantothenate + L-Cysteine <=> CMP + Diphosphate + (R)-4'-Phosphopantothenoyl-L-cysteine (R04231, EC 6.3.2.5). Catalysed by phosphopantothenoylcysteine decarboxylase / phosphopantothenate---cysteine ligase: JL58_09710.
3) (R)-4'-Phosphopantothenoyl-L-cysteine => Pantetheine 4'-phosphate. (R)-4'-Phosphopantothenoyl-L-cysteine <=> Pantetheine 4'-phosphate + CO2 (R03269, EC 4.1.1.36). Catalysed by phosphopantothenoylcysteine decarboxylase / phosphopantothenate---cysteine ligase: JL58_09710.
4) Pantetheine 4'-phosphate => Dephospho-CoA. ATP + Pantetheine 4'-phosphate <=> Diphosphate + Dephospho-CoA (R03035, EC 2.7.7.3). Catalysed by pantetheine-phosphate adenylyltransferase: coaD (JL58_10880).
5) Dephospho-CoA => CoA. ATP + Dephospho-CoA <=> ADP + CoA (R00130, EC 2.7.1.24). Catalysed by dephospho-CoA kinase: JL58_08190.

[Reaction sequence 9]
1) GTP => (8S)-3',8-Cyclo-7,8-dihydroguanosine 5'-triphosphate. GTP + S-Adenosyl-L-methionine + Reduced acceptor <=> (8S)-3',8-Cyclo-7,8-dihydroguanosine 5'-triphosphate + 5'-Deoxyadenosine + L-Methionine + Acceptor (R09394, EC 4.1.99.22). Catalysed by GTP 3',8-cyclase: JL58_05500.
2) (8S)-3',8-Cyclo-7,8-dihydroguanosine 5'-triphosphate => Precursor Z. (8S)-3',8-Cyclo-7,8-dihydroguanosine 5'-triphosphate + H2O <=> Precursor Z + Diphosphate (R11372, EC 4.6.1.17). Catalysed by cyclic pyranopterin monophosphate synthase: moaC (JL58_05495).
3) Precursor Z => Molybdopterin. Precursor Z + 2 Thiocarboxy-[sulfur-carrier protein] <=> Molybdopterin + 2 Sulfur-carrier protein (R09395, EC 2.8.1.12). Catalysed by molybdopterin synthase catalytic subunit: JL58_05485.
4) Molybdopterin => Adenylated molybdopterin. ATP + Molybdopterin <=> Diphosphate + Adenylated molybdopterin (R09726, EC 2.7.7.75). Catalysed by molybdopterin adenylyltransferase: JL58_05505.
5) Adenylated molybdopterin => Molybdoenzyme molybdenum cofactor. Adenylated molybdopterin + Molybdate <=> Molybdoenzyme molybdenum cofactor + AMP + H2O (R09735, EC 2.10.1.1). Catalysed by molybdopterin molybdotransferase: JL58_05475.

[Reaction sequence 10]
1) IMP => N6-(1,2-Dicarboxyethyl)-AMP. GTP + IMP + L-Aspartate <=> GDP + Orthophosphate + N6-(1,2-Dicarboxyethyl)-AMP (R01135, EC 6.3.4.4). Catalysed by adenylosuccinate synthase: JL58_00455.
2) N6-(1,2-Dicarboxyethyl)-AMP => AMP. N6-(1,2-Dicarboxyethyl)-AMP <=> Fumarate + AMP (R01083, EC 4.3.2.2). Catalysed by adenylosuccinate lyase: JL58_09415.
3) AMP => ADP. ATP + AMP <=> 2 ADP (R00127, EC 2.7.4.3). Catalysed by adenylate kinase: JL58_13550.
4) ADP => ATP. ATP + NDP <=> ADP + Nucleoside triphosphate (R00331, EC 2.7.4.6). Catalysed by nucleoside-diphosphate kinase: JL58_10260.

[Reaction sequence 11]
1) Tetrahydrofolate => 5,10-Methylenetetrahydrofolate. 5,10-Methylenetetrahydrofolate + Glycine + H2O <=> Tetrahydrofolate + L-Serine (R00945, EC 2.1.2.1). Catalysed by glycine hydroxymethyltransferase: JL58_13110.
2) 5,10-Methylenetetrahydrofolate <=> 5,10-Methenyltetrahydrofolate. 5,10-Methylenetetrahydrofolate + NADP+ <=> 5,10-Methenyltetrahydrofolate + NADPH (R01220, EC 1.5.1.5). Catalysed by methylenetetrahydrofolate dehydrogenase (NADP+) / methenyltetrahydrofolate cyclohydrolase: JL58_07065.
3) 5,10-Methenyltetrahydrofolate <=> 10-Formyltetrahydrofolate. 5,10-Methenyltetrahydrofolate + H2O <=> 10-Formyltetrahydrofolate + H+ (R01655, EC 3.5.4.9). Catalysed by methylenetetrahydrofolate dehydrogenase (NADP+) / methenyltetrahydrofolate cyclohydrolase: JL58_07065.
4) 10-Formyltetrahydrofolate => Tetrahydrofolate. Tetrahydrofolate + Formate + ATP <=> ADP + Orthophosphate + 10-Formyltetrahydrofolate (R00943, EC 6.3.4.3). Catalysed by formate--tetrahydrofolate ligase: JL58_09990.

[Reaction sequence 12]
1) L-Glutamate => L-Glutamyl-tRNA(Glu). tRNA(Glu) + L-Glutamate + ATP <=> L-Glutamyl-tRNA(Glu) + Diphosphate + AMP (R05578, EC 6.1.1.24). Catalysed by nondiscriminating glutamyl-tRNA synthetase: JL58_01310.
2) L-Glutamyl-tRNA(Glu) => (S)-4-Amino-5-oxopentanoate. Reaction R04109 (JL58_08160), as in step 1 of reaction sequence 3.
3) (S)-4-Amino-5-oxopentanoate => 5-Aminolevulinate. Reaction R02272 (JL58_08140, JL58_08940), as in step 2 of reaction sequence 3.
4) 5-Aminolevulinate => Porphobilinogen. Reaction R00036 (JL58_08145), as in step 3 of reaction sequence 3.
5) Porphobilinogen => Hydroxymethylbilane. Reaction R00084 (JL58_08155), as in step 4 of reaction sequence 3.
6) Hydroxymethylbilane => Uroporphyrinogen III. Reaction R03165 (JL58_08150, JL58_06120), as in step 5 of reaction sequence 3.
7) Uroporphyrinogen III => Coproporphyrinogen III. Reaction R03197 (JL58_11730), as in step 6 of reaction sequence 3.
8) Coproporphyrinogen III => Protoporphyrinogen IX. Coproporphyrinogen III + 2 S-Adenosyl-L-methionine <=> Protoporphyrinogen IX + 2 CO2 + 2 L-Methionine + 2 5'-Deoxyadenosine (R06895, EC 1.3.98.3). Catalysed by oxygen-independent coproporphyrinogen III oxidase: JL58_07735.
9) Protoporphyrinogen IX => Protoporphyrin. Protoporphyrinogen IX + 3 Oxygen <=> Protoporphyrin + 3 Hydrogen peroxide (R03222, EC 1.3.3.4). Catalysed by protoporphyrinogen/coproporphyrinogen III oxidase: JL58_04630.
10) Protoporphyrin => Heme. Protoporphyrin + Fe2+ <=> Heme + 2 H+ (R00310, EC 4.98.1.1). Catalysed by protoporphyrin/coproporphyrin ferrochelatase: JL58_11725.

[Reaction sequence 13 (genes listed for only part of it)]
1) Cob(II)yrinate a,c diamide => Adenosyl cobyrinate a,c diamide. 2 ATP + 2 Cob(II)yrinate a,c diamide + [Reduced NADPH---hemoprotein reductase] <=> 2 Triphosphate + 2 Adenosyl cobyrinate a,c diamide + [Oxidized NADPH---hemoprotein reductase] (R12184, EC 2.5.1.17). Catalysed by cob(I)alamin adenosyltransferase: JL58_06160.
2) Adenosyl cobyrinate a,c diamide => Adenosyl cobyrinate hexaamide. Adenosyl cobyrinate a,c diamide + 4 L-Glutamine + 4 ATP + 4 H2O <=> Adenosyl cobyrinate hexaamide + 4 L-Glutamate + 4 Orthophosphate + 4 ADP (R05225, EC 6.3.5.10). Catalysed by adenosylcobyric acid synthase: JL58_06155.
3) Adenosyl cobyrinate hexaamide => Adenosyl cobinamide. ATP + Adenosyl cobyrinate hexaamide + (R)-1-Aminopropan-2-ol <=> ADP + Orthophosphate + Adenosyl cobinamide (R07302, EC 6.3.1.10). Catalysed by adenosylcobinamide-phosphate synthase: JL58_06075.
4) Adenosyl cobinamide => Adenosyl cobinamide phosphate. Adenosyl cobinamide + ATP <=> Adenosyl cobinamide phosphate + ADP (R05221, EC 2.7.1.156). Catalysed by adenosylcobinamide kinase / adenosylcobinamide-phosphate guanylyltransferase: JL58_05855. Alternatively: Adenosyl cobinamide + GTP <=> Adenosyl cobinamide phosphate + GDP (R06558, EC 2.7.1.156). Catalysed by adenosylcobinamide kinase / adenosylcobinamide-phosphate guanylyltransferase: JL58_05855.
  Alternative to steps 3-4: Adenosyl cobyrinate hexaamide => Adenosyl cobinamide phosphate. Adenosyl cobyrinate hexaamide + D-1-Aminopropan-2-ol O-phosphate + ATP <=> Adenosyl cobinamide phosphate + ADP + Orthophosphate (R06529, EC 6.3.1.10). Catalysed by adenosylcobinamide-phosphate synthase: JL58_06075.
5) Adenosyl cobinamide phosphate => Adenosine-GDP-cobinamide. Adenosyl cobinamide phosphate + GTP <=> Adenosine-GDP-cobinamide + Diphosphate (R05222, EC 2.7.7.62). Catalysed by adenosylcobinamide kinase / adenosylcobinamide-phosphate guanylyltransferase: JL58_05855.
6) New starting compound: Dimethylbenzimidazole => N1-(5-Phospho-alpha-D-ribosyl)-5,6-dimethylbenzimidazole. Reaction R04148. No gene is listed for this step.
7) N1-(5-Phospho-alpha-D-ribosyl)-5,6-dimethylbenzimidazole => alpha-Ribazole. N1-(5-Phospho-alpha-D-ribosyl)-5,6-dimethylbenzimidazole + H2O <=> alpha-Ribazole + Orthophosphate (R04594, EC 3.1.3.73). Catalysed by alpha-ribazole phosphatase: JL58_05865.
8) Adenosine-GDP-cobinamide + alpha-Ribazole => Cobamide coenzyme. Cobamide coenzyme + GMP <=> Adenosine-GDP-cobinamide + alpha-Ribazole (R05223, EC 2.7.8.26). Catalysed by adenosylcobinamide-GDP ribazoletransferase: JL58_05860.

[Reaction sequence 14 (genes listed for only part of it)]
1) Malonyl-[acyl-carrier protein] => Malonyl-[acp] methyl ester. Reaction R09543. No gene is listed for this step.
2) Malonyl-[acp] methyl ester => 3-Ketoglutaryl-[acp] methyl ester. Malonyl-[acp] methyl ester + Malonyl-[acyl-carrier protein] <=> 3-Ketoglutaryl-[acp] methyl ester + CO2 + Acyl-carrier protein (R10115, EC 2.3.1.179). Catalysed by 3-oxoacyl-[acyl-carrier-protein] synthase II: JL58_11675.
3) 3-Ketoglutaryl-[acp] methyl ester => 3-Hydroxyglutaryl-[acp] methyl ester. 3-Ketoglutaryl-[acp] methyl ester + NADPH + H+ <=> 3-Hydroxyglutaryl-[acp] methyl ester + NADP+ (R10116, EC 1.1.1.100). Catalysed by 3-oxoacyl-[acyl-carrier protein] reductase: JL58_02170, fabG (JL58_07235), JL58_09620.
4) 3-Hydroxyglutaryl-[acp] methyl ester => Enoylglutaryl-[acp] methyl ester. 3-Hydroxyglutaryl-[acp] methyl ester <=> Enoylglutaryl-[acp] methyl ester + H2O (R10117, EC 4.2.1.59). Catalysed by 3-hydroxyacyl-[acyl-carrier-protein] dehydratase: JL58_13035.
5) Enoylglutaryl-[acp] methyl ester => Glutaryl-[acp] methyl ester. Enoylglutaryl-[acp] methyl ester + NADPH + H+ <=> Glutaryl-[acp] methyl ester + NADP+ (R10118, EC 1.3.1.10). Catalysed by enoyl-[acyl-carrier protein] reductase I: JL58_05115.
6) Glutaryl-[acp] methyl ester => 3-Ketopimeloyl-[acp] methyl ester. Glutaryl-[acp] methyl ester + Malonyl-[acyl-carrier protein] <=> 3-Ketopimeloyl-[acp] methyl ester + CO2 + Acyl-carrier protein (R10119, EC 2.3.1.179). Catalysed by 3-oxoacyl-[acyl-carrier-protein] synthase II: JL58_11675.
7) 3-Ketopimeloyl-[acp] methyl ester => 3-Hydroxypimeloyl-[acp] methyl ester. 3-Ketopimeloyl-[acp] methyl ester + NADPH + H+ <=> 3-Hydroxypimeloyl-[acp] methyl ester + NADP+ (R10120, EC 1.1.1.100). Catalysed by 3-oxoacyl-[acyl-carrier protein] reductase: JL58_02170, fabG, JL58_09620.
8) 3-Hydroxypimeloyl-[acp] methyl ester => Enoylpimeloyl-[acp] methyl ester. 3-Hydroxypimeloyl-[acp] methyl ester <=> Enoylpimeloyl-[acp] methyl ester + H2O (R10121, EC 4.2.1.59). Catalysed by 3-hydroxyacyl-[acyl-carrier-protein] dehydratase: JL58_13035.
9) Enoylpimeloyl-[acp] methyl ester => Pimeloyl-[acyl-carrier protein] methyl ester. Enoylpimeloyl-[acp] methyl ester + NADPH + H+ <=> Pimeloyl-[acyl-carrier protein] methyl ester + NADP+ (R10122, EC 1.3.1.10). Catalysed by enoyl-[acyl-carrier protein] reductase I: JL58_05115.
10) Pimeloyl-[acyl-carrier protein] methyl ester => Pimeloyl-[acyl-carrier protein]. Reaction R09725. No gene is listed for this step.

[Reaction sequence 15 (genes listed for only part of it)]
1) Uroporphyrinogen III => Precorrin 2. Reaction R03194 (JL58_06120), as in step 1 of reaction sequence 1.
2) Precorrin 2 => Precorrin 3A. S-Adenosyl-L-methionine + Precorrin 2 <=> S-Adenosyl-L-homocysteine + Precorrin 3A + H+ (R03948, EC 2.1.1.130). Catalysed by precorrin-2/cobalt-factor-2 C20-methyltransferase: JL58_06130.
3) Precorrin 3A => Precorrin 3B. Reaction R05217. No gene is listed for this step.
4) Precorrin 3B => Precorrin 4. S-Adenosyl-L-methionine + Precorrin 3B <=> S-Adenosyl-L-homocysteine + Precorrin 4 (R05180, EC 2.1.1.131). Catalysed by precorrin-3B C17-methyltransferase / cobalt-factor III methyltransferase: cbiH.
5) Precorrin 4 => Precorrin 5. S-Adenosyl-L-methionine + Precorrin 4 <=> S-Adenosyl-L-homocysteine + Precorrin 5 (R05181, EC 2.1.1.133). Catalysed by precorrin-4/cobalt-precorrin-4 C11-methyltransferase: cbiF.
6) Precorrin 5 => Precorrin 6X. Reaction R05219. No gene is listed for this step.
7) Precorrin 6X => Precorrin 6Y. Precorrin 6Y + NADP+ <=> Precorrin 6X + NADPH + H+ (R05150, EC 1.3.1.54). Catalysed by precorrin-6A/cobalt-precorrin-6A reductase: JL58_06115.
8) Precorrin 6Y => Precorrin 8X. Reaction R05149. No gene is listed for this step.
9) Precorrin 8X <=> Hydrogenobyrinate (R05177, EC 5.4.99.61). Catalysed by precorrin-8X/cobalt-precorrin-8 methylmutase: cbiC.
10) Hydrogenobyrinate => Hydrogenobyrinate a,c diamide. Hydrogenobyrinate + 2 L-Glutamine + 2 ATP + 2 H2O <=> Hydrogenobyrinate a,c diamide + 2 Orthophosphate + 2 L-Glutamate + 2 ADP (R05224, EC 6.3.5.9). Catalysed by cobyrinic acid a,c-diamide synthase: JL58_06070.
11) Hydrogenobyrinate a,c diamide => Cob(II)yrinate a,c diamide. Reaction R05227. No gene is listed for this step.

[Reaction sequence 16]
1) L-Glutamine => Carbamoyl phosphate. 2 ATP + L-Glutamine + HCO3- + H2O <=> 2 ADP + Orthophosphate + L-Glutamate + Carbamoyl phosphate (R00575, EC 6.3.5.5). Catalysed by carbamoyl-phosphate synthase large subunit: JL58_09780; carbamoyl-phosphate synthase small subunit: JL58_09785.
2) Carbamoyl phosphate => N-Carbamoyl-L-aspartate. Carbamoyl phosphate + L-Aspartate <=> Orthophosphate + N-Carbamoyl-L-aspartate (R01397, EC 2.1.3.2). Catalysed by aspartate carbamoyltransferase catalytic subunit: JL58_09795.
3) N-Carbamoyl-L-aspartate => (S)-Dihydroorotate. (S)-Dihydroorotate + H2O <=> N-Carbamoyl-L-aspartate (R01993, EC 3.5.2.3). Catalysed by dihydroorotase: JL58_09790.
4) (S)-Dihydroorotate => Orotate. (S)-Dihydroorotate + NAD+ <=> Orotate + H+ + NADH (R01869, EC 1.3.1.14). Catalysed by dihydroorotate dehydrogenase electron transfer subunit: JL58_09775; dihydroorotate dehydrogenase (NAD+) catalytic subunit: JL58_09770.
5) Orotate + 5-Phospho-alpha-D-ribose 1-diphosphate => Orotidine 5'-phosphate. Orotidine 5'-phosphate + Diphosphate <=> Orotate + 5-Phospho-alpha-D-ribose 1-diphosphate (R01870, EC 2.4.2.10). Catalysed by orotate phosphoribosyltransferase: JL58_09760.
6) Orotidine 5'-phosphate => UMP. Orotidine 5'-phosphate <=> UMP + CO2 (R00965, EC 4.1.1.23). Catalysed by orotidine-5'-phosphate decarboxylase: JL58_09765.

[Further reactions]
  5-Amino-6-(5'-phospho-D-ribitylamino)uracil => 5-Amino-6-(1-D-ribitylamino)uracil. 5-Amino-6-(5'-phospho-D-ribitylamino)uracil + H2O <=> 5-Amino-6-(1-D-ribitylamino)uracil + Orthophosphate (R07280, EC 3.1.3.104). Catalysed by 5-amino-6-(5-phospho-D-ribitylamino)uracil phosphatase: JL58_11980.
  Riboflavin => FMN. ATP + Riboflavin <=> ADP + FMN (R00549, EC 2.7.1.26). Catalysed by riboflavin kinase / FMN adenylyltransferase: JL58_06910.
  FMN => FAD. ATP + FMN <=> Diphosphate + FAD (R00161, EC 2.7.7.2). Catalysed by riboflavin kinase / FMN adenylyltransferase: JL58_06910.
  Adenylyl-[sulfur-carrier protein] => Thiocarboxy-[sulfur-carrier protein]. [Enzyme]-S-sulfanylcysteine + Adenylyl-[sulfur-carrier protein] + Reduced acceptor <=> AMP + Thiocarboxy-[sulfur-carrier protein] + [Enzyme]-cysteine + Acceptor (R07461, EC 2.8.1.4). Catalysed by tRNA uracil 4-sulfurtransferase: JL58_08340.
  4-Amino-2-methyl-5-(phosphooxymethyl)pyrimidine => 4-Amino-5-hydroxymethyl-2-methylpyrimidine diphosphate. ATP + 4-Amino-2-methyl-5-(phosphooxymethyl)pyrimidine <=> ADP + 4-Amino-5-hydroxymethyl-2-methylpyrimidine diphosphate (R04509, EC 2.7.4.7). Catalysed by hydroxymethylpyrimidine/phosphomethylpyrimidine kinase: JL58_01665.
  4-Amino-5-hydroxymethyl-2-methylpyrimidine diphosphate + 2-(2-Carboxy-4-methylthiazol-5-yl)ethyl phosphate => Thiamin monophosphate. 4-Amino-5-hydroxymethyl-2-methylpyrimidine diphosphate + 2-(2-Carboxy-4-methylthiazol-5-yl)ethyl phosphate <=> Thiamin monophosphate + Diphosphate + CO2 (R10712, EC 2.5.1.3). Catalysed by thiamine-phosphate pyrophosphorylase: JL58_01670.
  2-Methoxy-6-all-trans-polyprenyl-1,4-benzoquinol => 5-Methoxy-2-methyl-3-(all-trans-polyprenyl)benzene-1,4-diol. S-Adenosyl-L-methionine + 2-Methoxy-6-all-trans-polyprenyl-1,4-benzoquinol <=> S-Adenosyl-L-homocysteine + 5-Methoxy-2-methyl-3-(all-trans-polyprenyl)benzene-1,4-diol (R09737, EC 2.1.1.201). Catalysed by demethylmenaquinone methyltransferase / 2-methoxy-6-polyprenyl-1,4-benzoquinol methylase: JL58_10270.
  D-Fructose 6-phosphate => D-Mannose 6-phosphate. D-Mannose 6-phosphate <=> D-Fructose 6-phosphate (R00772, EC 5.3.1.8). Catalysed by mannose-6-phosphate isomerase: JL58_11205.
  D-Glucose 1-phosphate => UDP-glucose. UTP + D-Glucose 1-phosphate <=> Diphosphate + UDP-glucose (R00289, EC 2.7.7.9). Catalysed by UTP--glucose-1-phosphate uridylyltransferase: JL58_05670.
  2-Oxo-3-hydroxy-4-phosphobutanoate <=> O-Phospho-4-hydroxy-L-threonine. O-Phospho-4-hydroxy-L-threonine + 2-Oxoglutarate <=> 2-Oxo-3-hydroxy-4-phosphobutanoate + L-Glutamate (R05085, EC 2.6.1.52). Catalysed by phosphoserine aminotransferase: JL58_00060.
  Thiamine => Thiamin diphosphate. ATP + Thiamine <=> AMP + Thiamin diphosphate (R00619, EC 2.7.6.2). Catalysed by thiamine pyrophosphokinase: JL58_09670.
  Dihydrolipoylprotein => Enzyme N6-(dihydrolipoyl)lysine. Dihydrolipoylprotein + Lipoyl-carrier protein E2 <=> Glycine cleavage system H + Enzyme N6-(dihydrolipoyl)lysine (R12432, EC 2.3.1.204). Catalysed by lipoyl-[GcvH]:protein N-lipoyltransferase: JL58_13260.
  D-Ribose 5-phosphate + D-Glyceraldehyde 3-phosphate + L-Glutamine => Pyridoxal phosphate. D-Ribose 5-phosphate + D-Glyceraldehyde 3-phosphate + L-Glutamine <=> Pyridoxal phosphate + L-Glutamate + 3 H2O + Orthophosphate (R10089, EC 4.3.3.6). Catalysed by pyridoxal 5'-phosphate synthase pdxS subunit: JL58_11170; pyridoxal 5'-phosphate synthase pdxT subunit: JL58_11175.
  Chorismate => 4-Amino-4-deoxychorismate. Chorismate + L-Glutamine <=> 4-Amino-4-deoxychorismate + L-Glutamate (R01716, EC 2.6.1.85). Catalysed by para-aminobenzoate synthetase / 4-amino-4-deoxychorismate lyase: JL58_14500.
  4-Amino-4-deoxychorismate => 4-Aminobenzoate. 4-Amino-4-deoxychorismate <=> 4-Aminobenzoate + Pyruvate (R05553, EC 4.1.3.38). Catalysed by para-aminobenzoate synthetase / 4-amino-4-deoxychorismate lyase: JL58_14500.
  Heme => Heme O. Heme + H2O + trans,trans-Farnesyl diphosphate <=> Heme O + Diphosphate (R07411, EC 2.5.1.141). Catalysed by heme o synthase: JL58_10905.
  Heme O => Heme A. Heme O + H2O + 2 Acceptor <=> Heme A + 2 Reduced acceptor (R07412, EC 1.17.99.9). Catalysed by heme a synthase: JL58_10910.
  GTP => 7,8-Dihydroneopterin 3'-triphosphate. GTP + H2O <=> 7,8-Dihydroneopterin 3'-triphosphate + Formate (R00424, EC 3.5.4.16). Catalysed by GTP cyclohydrolase IA: JL58_10280.
  4-Methyl-5-(2-phosphooxyethyl)thiazole + 4-Amino-5-hydroxymethyl-2-methylpyrimidine diphosphate => Thiamin monophosphate. 4-Amino-5-hydroxymethyl-2-methylpyrimidine diphosphate + 4-Methyl-5-(2-phosphooxyethyl)thiazole <=> Diphosphate + Thiamin monophosphate (R03223, EC 2.5.1.3). Catalysed by thiamine-phosphate pyrophosphorylase: JL58_01670.
  NAD+ => NADP+. ATP + NAD+ <=> ADP + NADP+ (R00104, EC 2.7.1.23). Catalysed by NAD+ kinase: ppnK (JL58_05105), ppnK (JL58_08310).
  Dihydrofolate <=> Folate. Dihydrofolate + NAD+ <=> Folate + NADH + H+ (R02235, EC 1.5.1.3). Catalysed by dihydrofolate reductase: JL58_09975.
  Folate => Tetrahydrofolate. Tetrahydrofolate + 2 NAD+ <=> Folate + 2 NADH + 2 H+ (R00937, EC 1.5.1.3). Catalysed by dihydrofolate reductase: JL58_09975.
  Tetrahydrofolate <=> THF-L-glutamate. ATP + Tetrahydrofolate + L-Glutamate <=> ADP + Orthophosphate + THF-L-glutamate (R00942, EC 6.3.2.17). Catalysed by dihydrofolate synthase / folylpolyglutamate synthase: JL58_08130.
  Folate => Tetrahydrofolate. Tetrahydrofolate + 2 NADP+ <=> Folate + 2 NADPH + 2 H+ (R00940, EC 1.5.1.3). Catalysed by dihydrofolate reductase: JL58_09975.
  Dihydrofolate <=> Folate. Dihydrofolate + NADP+ <=> Folate + NADPH + H+ (R02236, EC 1.5.1.3). Catalysed by dihydrofolate reductase: JL58_09975.
  Thiamine => 5-(2-Hydroxyethyl)-4-methylthiazole + 4-Amino-5-hydroxymethyl-2-methylpyrimidine. Thiamine + H2O <=> 4-Amino-5-hydroxymethyl-2-methylpyrimidine + 5-(2-Hydroxyethyl)-4-methylthiazole + H+ (R02133, EC 3.5.99.2). Catalysed by thiaminase (transcriptional activator TenA): JL58_01655.
  4-Amino-5-hydroxymethyl-2-methylpyrimidine => 4-Amino-2-methyl-5-(phosphooxymethyl)pyrimidine. ATP + 4-Amino-5-hydroxymethyl-2-methylpyrimidine <=> ADP + 4-Amino-2-methyl-5-(phosphooxymethyl)pyrimidine (R03471, EC 2.7.1.49). Catalysed by hydroxymethylpyrimidine/phosphomethylpyrimidine kinase: JL58_01665.
  5-(2-Hydroxyethyl)-4-methylthiazole => 4-Methyl-5-(2-phosphooxyethyl)thiazole. ATP + 5-(2-Hydroxyethyl)-4-methylthiazole <=> ADP + 4-Methyl-5-(2-phosphooxyethyl)thiazole (R04448, EC 2.7.1.50). Catalysed by hydroxyethylthiazole kinase: JL58_01660.
  Enzyme N6-(dihydrolipoyl)lysine <=> Enzyme N6-(lipoyl)lysine. Enzyme N6-(dihydrolipoyl)lysine + NAD+ <=> Enzyme N6-(lipoyl)lysine + NADH + H+ (R07618, EC 1.8.1.4). Catalysed by dihydrolipoyl dehydrogenase: JL58_05540, JL58_07120.
  Pyridoxal <=> Pyridoxal phosphate. ATP + Pyridoxal <=> ADP + Pyridoxal phosphate (R00174, EC 2.7.1.35). Catalysed by pyridoxine kinase: JL58_03395.
  L-Methionine => S-Adenosyl-L-methionine. Orthophosphate + Diphosphate + S-Adenosyl-L-methionine <=> ATP + L-Methionine + H2O (R00177, EC 2.5.1.6). Catalysed by S-adenosylmethionine synthetase: JL58_08720.
  Nicotinamide => Nicotinate. Nicotinamide + H2O <=> Nicotinate + Ammonia (R01268, EC 3.5.1.19). Catalysed by nicotinamidase/pyrazinamidase: JL58_13285.
  Nicotinate => Nicotinate D-ribonucleotide. Nicotinate D-ribonucleotide + Diphosphate + ADP + Orthophosphate <=> Nicotinate + 5-Phospho-alpha-D-ribose 1-diphosphate + ATP + H2O + H+ (R01724, EC 6.3.4.21). Catalysed by nicotinate phosphoribosyltransferase: JL58_05710.
  Cob(I)alamin => Cobamide coenzyme. ATP + Cob(I)alamin <=> Triphosphate + Cobamide coenzyme (R01492, EC 2.5.1.154, 2.5.1.17). Catalysed by cob(I)alamin adenosyltransferase: JL58_06160; ethanolamine utilization cobalamin adenosyltransferase: JL58_06025.
  Pyridoxine <=> Pyridoxine phosphate. ATP + Pyridoxine <=> ADP + Pyridoxine phosphate (R01909, EC 2.7.1.35). Catalysed by pyridoxine kinase: JL58_03395.
  L-Cysteine => [Enzyme]-S-sulfanylcysteine. [Enzyme]-cysteine + L-Cysteine <=> [Enzyme]-S-sulfanylcysteine + L-Alanine (R07460, EC 2.8.1.7). Catalysed by cysteine desulfurase: JL58_07930, JL58_08345, JL58_10730.
  Octanoic acid => [Lipoyl-carrier protein E2]-N6-octanoyl-L-lysine. ATP + Octanoic acid + Lipoyl-carrier protein E2 <=> [Lipoyl-carrier protein E2]-N6-octanoyl-L-lysine + AMP + Diphosphate (R12429, EC 6.3.1.20). Catalysed by lipoate---protein ligase: JL58_03880, JL58_04885.
  7,8-Dihydrobiopterin => Tetrahydrobiopterin. Tetrahydrobiopterin + NADP+ <=> 7,8-Dihydrobiopterin + NADPH + H+ (R11765, EC 1.5.1.3). Catalysed by dihydrofolate reductase: JL58_09975.
  THF-polyglutamate <=> THF-polyglutamate. ATP + THF-polyglutamate(n) + L-Glutamate <=> ADP + Orthophosphate + THF-polyglutamate(n+1) (R04241, EC 6.3.2.17). Catalysed by dihydrofolate synthase / folylpolyglutamate synthase: JL58_08130.

The pathway described above: Biosynthesis of cofactors - Listeria ivanovii subsp. londoniensis WSLC 30167
KEGG pathway lia01240
Class: Pathway map

[Modules complete in this genome]
  Tetrahydrofolate biosynthesis, GTP => THF (M00126)
  Adenine ribonucleotide biosynthesis, IMP => ADP,ATP (M00049)
  Pyrimidine ribonucleotide biosynthesis, UMP => UDP/UTP,CDP/CTP (M00052)
  C1-unit interconversion, prokaryotes (M00140)
  NAD biosynthesis, aspartate => quinolinate => NAD (M00115)
  Menaquinone biosynthesis, chorismate (+ polyprenyl-PP) => menaquinol (M00116)
  Pantothenate biosynthesis, valine/L-aspartate => pantothenate (M00119)
  Coenzyme A biosynthesis, pantothenate => CoA (M00120)
  Molybdenum cofactor biosynthesis, GTP => molybdenum cofactor (M00880)
  Heme biosynthesis, bacteria, glutamyl-tRNA => coproporphyrin III => heme (M00926)
  Pyridoxal phosphate biosynthesis, R5P + glyceraldehyde-3P + glutamine => pyridoxal-P (M00916)
  Cobalamin biosynthesis, anaerobic, uroporphyrinogen III => sirohydrochlorin => cobyrinate a,c-diamide (M00924)
